199.901 (emmamglass/PATHGENN): Vitamin B6 metabolism
Organism: Campylobacter concisus
7 reactions and 7 genes.
The model file names no subsystems; reactions are grouped by the subsystem or pathway that their identifiers have in BiGG, VMH, KEGG or MetaCyc, so a group may be only a fragment of its pathway.
The model names genes by KEGG entries, such as rhj:HZY79_12550. These are probably homologs, not this organism's own genes.

reaction | equation | compartment | EC | gene rule | PMID
rxn03951_c: NAD-dependent threonine 4-phosphate dehydrogenase | 4-(Phosphonooxy)-threonine + NAD <=> 2-Amino-3-oxo-4-phosphonooxybutyrate + NADH + H+ | cytosol | 1.1.1.262 | rhj:HZY79_12550 | -
rxn05116_c: rxn05116 | H+ + 2-Amino-3-oxo-4-phosphonooxybutyrate => 3-Amino-2-oxopropyl phosphate + CO2 | cytosol | - | rhj:HZY79_12550 | -
rxn03446_c: O-Phospho-4-hydroxy-L-threonine phospho-lyase (adding water) | H2O + 4-(Phosphonooxy)-threonine => 4-Hydroxy-L-threonine + Phosphate | cytosol | 4.2.3.1 | cco:CCC13826_1453 or cco:CCC13826_2052 or cff:CFF8240_1082 | -
rxn38691_c: Rxnbwi-11.D | Pyridoxal + ATP <=> Pyridoxal phosphate + ADP + H+ | cytosol | 2.7.1.35 | rsk:RSKD131_0231 or cco:CCC13826_1956 | -
rxn38692_c: 2.7.1.35 (Plastidal) | Pyridoxol + ATP <=> Pyridoxine phosphate + ADP + H+ | cytosol | 2.7.1.-, 2.7.1.35 | rsk:RSKD131_0231 or cco:CCC13826_1956 | -
rxn38694_c: 2.7.1.35 (Plastidal) | PM + ATP <=> Pyridoxamine phosphate + ADP + H+ | cytosol | 2.7.1.35 | rsk:RSKD131_0231 or cco:CCC13826_1956 | -
rxn03445_c: O-Phospho-4-hydroxy-L-threonine:2-oxoglutarate aminotransferase | 4-(Phosphonooxy)-threonine + 2-Oxoglutarate <=> 2-Oxo-3-hydroxy-4-phosphobutanoate + L-Glutamate | cytosol | 2.6.1.52 | cco:CCC13826_1599 | -